Reactions with no subsystem in Bacteroides thetaiotaomicron VPI-5482
Subsystem of iAH991_rebuilt (Unsaif/metabolic_modelling_advancements), a genome-scale metabolic model of Bacteroides thetaiotaomicron VPI-5482. It holds 1 reaction.

reaction | equation | compartment | EC | gene rule | PMID
Biomass_BT_v2 | 34.7965 H2O [cytosol] + 0.25601 L-Glutamate [cytosol] + 0.50006 L-Alanine [cytosol] + 0.004668 acyl carrier protein [cytosol] + 0.004668 CoA [cytosol] + 0.004668 NADP+ [cytosol] + 0.004668 NAD+ [cytosol] + 0.004668 Sodium [cytosol] + 40.1701 ATP(4-) [cytosol] + 0.004668 Adenosylcobalamin [cytosol] + 0.23468 L-Aspartate [cytosol] + 0.2091 GTP [cytosol] + 0.004668 10-Formyltetrahydrofolate [cytosol] + 0.004668 5,6,7,8-Tetrahydrofolate [cytosol] + 0.25601 L-Glutamine [cytosol] + 0.5958 Glycine [cytosol] + 0.092623 L-Histidine [cytosol] + 0.43866 L-Leucine [cytosol] + 0.24665 L-Threonine [cytosol] + 0.004668 S-Adenosyl-L-methionine [cytosol] + 0.004668 Menaquinol 8 [cytosol] + 0.004668 Menaquinol 10 [cytosol] + 0.004668 Menaquinol 11 [cytosol] + 0.004668 Menaquinol 7 [cytosol] + 0.004668 Menaquinol 9 [cytosol] + 0.08898 L-Cysteine [cytosol] + 0.21543 L-Proline [cytosol] + 0.28828 L-Arginine [cytosol] + 0.18056 L-Phenylalanine [cytosol] + 0.23468 L-Asparagine [cytosol] + 0.004668 Biotin [cytosol] + 0.14934 L-Methionine [cytosol] + 0.004668 Calcium [cytosol] + 0.12988 CTP [cytosol] + 0.010648 Phosphatidylglycerol (ditetradecanoyl, n-C14:0) [cytosol] + 0.010648 cardiolipin (tetratetradecanoyl, n-C14:0) [cytosol] + 0.010648 Phosphatidylglycerol (dihexadecanoyl, n-C16:0) [cytosol] + 0.010648 cardiolipin (tetrahexadecanoyl, n-C16:0) [cytosol] + 0.010648 Phosphatidylglycerol (dioctadecanoyl, n-C18:0) [cytosol] + 0.010648 cardiolipin (tetraoctadecanoyl, n-C18:0) [cytosol] + 0.010648 cardiolipin (12-methyl-tetradecanoyl, anteiso-C15) [cytosol] + 0.010648 Phosphatidylglycerol (14-methyl-hexadecanoyl, anteiso-C17) [cytosol] + 0.010648 cardiolipin (14-methyl-hexadecanoyl, anteiso-C17) [cytosol] + 0.010648 cardiolipin (12-methyl-tridecanoyl, iso-C14) [cytosol] + 0.010648 cardiolipin (13-methyl-tetradecanoyl, iso-C15) [cytosol] + 0.010648 cardiolipin (14-methyl-pentadecanoyl, iso-C16) [cytosol] + 0.010648 Phosphatidylglycerol (15-methyl-hexadecanoyl, iso-C17) [cytosol] + 0.010648 cardiolipin (15-methyl-hexadecanoyl, iso-C17) [cytosol] + 0.004668 Co2+ [cytosol] + 0.004668 Capsule polysaccharide (B.thetaiotaomicron specific) [extracellular space] + 0.004668 Spermidine [cytosol] + 0.14027 UTP [cytosol] + 0.33355 L-Lysine [cytosol] + 0.01945 Lipopolysacharide (B. thetaiotaomicron specific) [extracellular space] + 0.004668 Ceramide phosphoethanolamine (B. thetaiotaomicron specific) [extracellular space] + 0.004668 Sphingomyelin (B. thetaiotaomicron specific) [extracellular space] + 0.004668 Fe2+ [cytosol] + 0.004668 Fe3+ [cytosol] + 0.004668 FAD [cytosol] + 0.023503 dTTP [cytosol] + 0.2097 L-Serine [cytosol] + 0.023503 dATP [cytosol] + 0.004668 Protoheme [cytosol] + 0.28255 L-Isoleucine [cytosol] + 0.004668 potassium [cytosol] + 0.004668 5-Methyltetrahydrofolate [cytosol] + 0.004668 magnesium [cytosol] + 0.004668 Mn2+ [cytosol] + 0.023503 dGTP [cytosol] + 0.023503 dCTP [cytosol] + 0.004668 Pyridoxal 5-phosphate [cytosol] + 0.010648 phosphatidylethanolamine (dihexadecanoyl, n-C16:0) [cytosol] + 0.010648 Phosphatidylglycerol (didodecanoyl, n-C12:0) [cytosol] + 0.010648 Phosphatidylglycerol (dioctadec-11-enoyl, n-C18:1) [cytosol] + 0.092476 Peptidoglycan subunit of Escherichia coli [cytosol] + 0.092476 Undecaprenyl diphosphate [cytosol] + 0.010648 phosphatidylethanolamine (didodecanoyl, n-C12:0) [cytosol] + 0.010648 phosphatidylethanolamine (ditetradecanoyl, n-C14:0) [cytosol] + 0.010648 phosphatidylethanolamine (dioctadecanoyl, n-C18:0) [cytosol] + 0.010648 phosphatidylethanolamine (dioctadec-11-enoyl, n-C18:1) [cytosol] + 0.010648 Phosphatidylethanolamine (12-methyl-tetradecanoyl, anteiso-C15) [cytosol] + 0.010648 Phosphatidylethanolamine (14-methyl-hexadecanoyl, anteiso-C17) [cytosol] + 0.010648 Phosphatidylethanolamine (12-methyl-tridecanoyl, iso-C14) [cytosol] + 0.010648 Phosphatidylethanolamine (13-methyl-tetradecanoyl, iso-C15) [cytosol] + 0.010648 Phosphatidylethanolamine (14-methyl-pentadecanoyl, iso-C16) [cytosol] + 0.010648 Phosphatidylethanolamine (15-methyl-hexadecanoyl, iso-C17) [cytosol] + 0.004668 Riboflavin [cytosol] + 0.004668 Thiamine diphosphate [cytosol] + 0.13425 L-Tyrosine [cytosol] + 0.055157 L-Tryptophan [cytosol] + 0.4116 L-Valine [cytosol] + 0.004668 Zinc [cytosol] -> 40 H+ [cytosol] + 39.9953 phosphate [cytosol] + 40 ADP [cytosol] + 0.004668 apoprotein [cytosol] + 0.60238 Diphosphate [cytosol] | several | - | - | -